MJR8396C (wtscott31/megasphaera-mjr8396c-gem): LWP-GS
Organism: an organism or community that the file does not name
5 reactions and 3 genes.

reaction | equation | compartment | EC | gene rule | PMID
rxn00690_c0: Formate:tetrahydrofolate ligase (ADP-forming) | ATP + Formate + Tetrahydrofolate → Phosphate + ADP + 10-Formyltetrahydrofolate | cytosol | 6.3.4.3 | KQ958176_1_60 | -
rxn01211_c0: 5,10-Methenyltetrahydrofolate 5-hydrolase(decyclizing) | H2O + 5-10-Methenyltetrahydrofolate ⇌ H+ + 10-Formyltetrahydrofolate | cytosol | 3.5.4.9 | KQ958154_1_5 | -
rxn00907_c0: 5,10-methylenetetrahydrofolate:NADP+ oxidoreductase | NADP + 5-10-Methylenetetrahydrofolate ⇌ NADPH + 5-10-Methenyltetrahydrofolate | cytosol | 1.5.1.5 | KQ958154_1_5 | -
rxn15962_c0: carbon monoxide dehydrogenase/acetyl-CoA synthase (CODH/ACS) | H+ + Acetyl-CoA + H4MPT → CoA + CO + 5-Methyl-H4MPT | cytosol | 1.2.7.4 | KQ958189_1_13 | - Closed in the default model.
rxn07189_c0: carbon-monoxide,water:ferredoxin oxidoreductase | H2O + 2 Oxidizedferredoxin + CO ⇌ 3 H+ + CO2 + 2 Reducedferredoxin | cytosol | 1.2.7.4 | KQ958189_1_13 | -

Genes: KQ958176_1_60, KQ958154_1_5, KQ958189_1_13